Pathway: Fatty acid metabolism - Pseudoalteromonas translucida TAC125
KEGG pathway pha01212
Organism: Pseudoalteromonas translucida TAC125 (Prokaryotes > Bacteria > other Gammaproteobacteria > Pseudoalteromonas)
Genes are placed on KEGG's reference pathway by orthology. The organism may not use every step.
Class: Pathway map

## Fatty acid biosynthesis, elongation (module M00083, complete in this genome)
1) Acetyl-[acyl-carrier protein] + Malonyl-[acyl-carrier protein] => Acetoacetyl-[acp]. Acetyl-[acyl-carrier protein] + Malonyl-[acyl-carrier protein] <=> Acetoacetyl-[acp] + CO2 + Acyl-carrier protein (R04355, EC 2.3.1.179, 2.3.1.41). Catalysed by 3-oxoacyl-[acyl-carrier-protein] synthase I: fabB (PSHAa2080), PSHAb0407; 3-oxoacyl-[acyl-carrier-protein] synthase II: fabF (PSHAa1806), PSHAb0410.
2) Acetoacetyl-[acp] => (3R)-3-Hydroxybutanoyl-[acyl-carrier protein]. (3R)-3-Hydroxybutanoyl-[acyl-carrier protein] + NADP+ <=> Acetoacetyl-[acp] + NADPH + H+ (R04533, EC 1.1.1.100). Catalysed by 3-oxoacyl-[acyl-carrier protein] reductase: PSHAa0894, PSHAa1460, fabG (PSHAa1808), PSHAa2151, PSHAb0409.
3) (3R)-3-Hydroxybutanoyl-[acyl-carrier protein] => But-2-enoyl-[acyl-carrier protein]. (3R)-3-Hydroxybutanoyl-[acyl-carrier protein] <=> But-2-enoyl-[acyl-carrier protein] + H2O (R04428, EC 4.2.1.59). Catalysed by 3-hydroxyacyl-[acyl-carrier protein] dehydratase / trans-2-decenoyl-[acyl-carrier protein] isomerase: fabA (PSHAa1491); 3-hydroxyacyl-[acyl-carrier-protein] dehydratase: fabZ (PSHAa2025).
4) But-2-enoyl-[acyl-carrier protein] => Butyryl-[acp]. Butyryl-[acp] + NAD+ <=> But-2-enoyl-[acyl-carrier protein] + NADH + H+ (R04429, EC 1.3.1.9). Catalysed by enoyl-[acyl-carrier protein] reductase / trans-2-enoyl-CoA reductase (NAD+): PSHAa2242.
5) Butyryl-[acp] + Malonyl-[acyl-carrier protein] => 3-Oxohexanoyl-[acp]. Butyryl-[acp] + Malonyl-[acyl-carrier protein] <=> 3-Oxohexanoyl-[acp] + CO2 + Acyl-carrier protein (R04952, EC 2.3.1.179, 2.3.1.41). Catalysed by 3-oxoacyl-[acyl-carrier-protein] synthase I: fabB, PSHAb0407; 3-oxoacyl-[acyl-carrier-protein] synthase II: fabF, PSHAb0410.
6) 3-Oxohexanoyl-[acp] => (3R)-3-Hydroxyhexanoyl-[acyl-carrier protein]. (3R)-3-Hydroxyhexanoyl-[acyl-carrier protein] + NADP+ <=> 3-Oxohexanoyl-[acp] + NADPH + H+ (R04953, EC 1.1.1.100). Catalysed by 3-oxoacyl-[acyl-carrier protein] reductase: PSHAa0894, PSHAa1460, fabG, PSHAa2151, PSHAb0409.
7) (3R)-3-Hydroxyhexanoyl-[acyl-carrier protein] => trans-Hex-2-enoyl-[acp]. (3R)-3-Hydroxyhexanoyl-[acyl-carrier protein] <=> trans-Hex-2-enoyl-[acp] + H2O (R04954, EC 4.2.1.59). Catalysed by 3-hydroxyacyl-[acyl-carrier protein] dehydratase / trans-2-decenoyl-[acyl-carrier protein] isomerase: fabA; 3-hydroxyacyl-[acyl-carrier-protein] dehydratase: fabZ.
8) trans-Hex-2-enoyl-[acp] => Hexanoyl-[acp]. Hexanoyl-[acp] + NAD+ <=> trans-Hex-2-enoyl-[acp] + NADH + H+ (R04955, EC 1.3.1.9). Catalysed by enoyl-[acyl-carrier protein] reductase / trans-2-enoyl-CoA reductase (NAD+): PSHAa2242.
9) Hexanoyl-[acp] + Malonyl-[acyl-carrier protein] => 3-Oxooctanoyl-[acp]. Hexanoyl-[acp] + Malonyl-[acyl-carrier protein] <=> 3-Oxooctanoyl-[acp] + CO2 + Acyl-carrier protein (R04957, EC 2.3.1.179, 2.3.1.41). Catalysed by 3-oxoacyl-[acyl-carrier-protein] synthase I: fabB, PSHAb0407; 3-oxoacyl-[acyl-carrier-protein] synthase II: fabF, PSHAb0410.
10) 3-Oxooctanoyl-[acp] => (3R)-3-Hydroxyoctanoyl-[acyl-carrier protein]. (3R)-3-Hydroxyoctanoyl-[acyl-carrier protein] + NADP+ <=> 3-Oxooctanoyl-[acp] + NADPH + H+ (R04536, EC 1.1.1.100). Catalysed by 3-oxoacyl-[acyl-carrier protein] reductase: PSHAa0894, PSHAa1460, fabG, PSHAa2151, PSHAb0409.
11) (3R)-3-Hydroxyoctanoyl-[acyl-carrier protein] => trans-Oct-2-enoyl-[acp]. (3R)-3-Hydroxyoctanoyl-[acyl-carrier protein] <=> trans-Oct-2-enoyl-[acp] + H2O (R04537, EC 4.2.1.59). Catalysed by 3-hydroxyacyl-[acyl-carrier protein] dehydratase / trans-2-decenoyl-[acyl-carrier protein] isomerase: fabA; 3-hydroxyacyl-[acyl-carrier-protein] dehydratase: fabZ.
12) trans-Oct-2-enoyl-[acp] => Octanoyl-[acp]. Octanoyl-[acp] + NAD+ <=> trans-Oct-2-enoyl-[acp] + NADH + H+ (R04958, EC 1.3.1.9). Catalysed by enoyl-[acyl-carrier protein] reductase / trans-2-enoyl-CoA reductase (NAD+): PSHAa2242.
13) Octanoyl-[acp] + Malonyl-[acyl-carrier protein] => 3-Oxodecanoyl-[acp]. Octanoyl-[acp] + Malonyl-[acyl-carrier protein] <=> 3-Oxodecanoyl-[acp] + CO2 + Acyl-carrier protein (R04960, EC 2.3.1.179, 2.3.1.41). Catalysed by 3-oxoacyl-[acyl-carrier-protein] synthase I: fabB, PSHAb0407; 3-oxoacyl-[acyl-carrier-protein] synthase II: fabF, PSHAb0410.
14) 3-Oxodecanoyl-[acp] => (3R)-3-Hydroxydecanoyl-[acyl-carrier protein]. (3R)-3-Hydroxydecanoyl-[acyl-carrier protein] + NADP+ <=> 3-Oxodecanoyl-[acp] + NADPH (R04534, EC 1.1.1.100). Catalysed by 3-oxoacyl-[acyl-carrier protein] reductase: PSHAa0894, PSHAa1460, fabG, PSHAa2151, PSHAb0409.
15) (3R)-3-Hydroxydecanoyl-[acyl-carrier protein] => trans-Dec-2-enoyl-[acp]. (3R)-3-Hydroxydecanoyl-[acyl-carrier protein] <=> trans-Dec-2-enoyl-[acp] + H2O (R04535, EC 4.2.1.59). Catalysed by 3-hydroxyacyl-[acyl-carrier protein] dehydratase / trans-2-decenoyl-[acyl-carrier protein] isomerase: fabA; 3-hydroxyacyl-[acyl-carrier-protein] dehydratase: fabZ.
16) trans-Dec-2-enoyl-[acp] => Decanoyl-[acp]. Decanoyl-[acp] + NAD+ <=> trans-Dec-2-enoyl-[acp] + NADH + H+ (R04961, EC 1.3.1.9). Catalysed by enoyl-[acyl-carrier protein] reductase / trans-2-enoyl-CoA reductase (NAD+): PSHAa2242.
17) Decanoyl-[acp] + Malonyl-[acyl-carrier protein] => 3-Oxododecanoyl-[acp]. Decanoyl-[acp] + Malonyl-[acyl-carrier protein] <=> 3-Oxododecanoyl-[acp] + CO2 + Acyl-carrier protein (R04963, EC 2.3.1.179, 2.3.1.41). Catalysed by 3-oxoacyl-[acyl-carrier-protein] synthase I: fabB, PSHAb0407; 3-oxoacyl-[acyl-carrier-protein] synthase II: fabF, PSHAb0410.
18) 3-Oxododecanoyl-[acp] => (3R)-3-Hydroxydodecanoyl-[acyl-carrier protein]. (3R)-3-Hydroxydodecanoyl-[acyl-carrier protein] + NADP+ <=> 3-Oxododecanoyl-[acp] + NADPH + H+ (R04964, EC 1.1.1.100). Catalysed by 3-oxoacyl-[acyl-carrier protein] reductase: PSHAa0894, PSHAa1460, fabG, PSHAa2151, PSHAb0409.
19) (3R)-3-Hydroxydodecanoyl-[acyl-carrier protein] => trans-Dodec-2-enoyl-[acp]. (3R)-3-Hydroxydodecanoyl-[acyl-carrier protein] <=> trans-Dodec-2-enoyl-[acp] + H2O (R04965, EC 4.2.1.59). Catalysed by 3-hydroxyacyl-[acyl-carrier protein] dehydratase / trans-2-decenoyl-[acyl-carrier protein] isomerase: fabA; 3-hydroxyacyl-[acyl-carrier-protein] dehydratase: fabZ.
20) trans-Dodec-2-enoyl-[acp] => Dodecanoyl-[acyl-carrier protein]. Dodecanoyl-[acyl-carrier protein] + NAD+ <=> trans-Dodec-2-enoyl-[acp] + NADH + H+ (R04724, EC 1.3.1.9). Catalysed by enoyl-[acyl-carrier protein] reductase / trans-2-enoyl-CoA reductase (NAD+): PSHAa2242.
21) Dodecanoyl-[acyl-carrier protein] + Malonyl-[acyl-carrier protein] => 3-Oxotetradecanoyl-[acp]. Dodecanoyl-[acyl-carrier protein] + Malonyl-[acyl-carrier protein] <=> 3-Oxotetradecanoyl-[acp] + CO2 + Acyl-carrier protein (R04726, EC 2.3.1.179, 2.3.1.41). Catalysed by 3-oxoacyl-[acyl-carrier-protein] synthase I: fabB, PSHAb0407; 3-oxoacyl-[acyl-carrier-protein] synthase II: fabF, PSHAb0410.
22) 3-Oxotetradecanoyl-[acp] => (3R)-3-Hydroxytetradecanoyl-[acyl-carrier protein]. (3R)-3-Hydroxytetradecanoyl-[acyl-carrier protein] + NADP+ <=> 3-Oxotetradecanoyl-[acp] + NADPH + H+ (R04566, EC 1.1.1.100). Catalysed by 3-oxoacyl-[acyl-carrier protein] reductase: PSHAa0894, PSHAa1460, fabG, PSHAa2151, PSHAb0409.
23) (3R)-3-Hydroxytetradecanoyl-[acyl-carrier protein] => trans-Tetradec-2-enoyl-[acp]. (3R)-3-Hydroxytetradecanoyl-[acyl-carrier protein] <=> trans-Tetradec-2-enoyl-[acp] + H2O (R04568, EC 4.2.1.59). Catalysed by 3-hydroxyacyl-[acyl-carrier protein] dehydratase / trans-2-decenoyl-[acyl-carrier protein] isomerase: fabA; 3-hydroxyacyl-[acyl-carrier-protein] dehydratase: fabZ.
24) trans-Tetradec-2-enoyl-[acp] => Tetradecanoyl-[acp]. Tetradecanoyl-[acp] + NAD+ <=> trans-Tetradec-2-enoyl-[acp] + NADH + H+ (R04966, EC 1.3.1.9). Catalysed by enoyl-[acyl-carrier protein] reductase / trans-2-enoyl-CoA reductase (NAD+): PSHAa2242.
25) Tetradecanoyl-[acp] + Malonyl-[acyl-carrier protein] => 3-Oxohexadecanoyl-[acp]. Tetradecanoyl-[acp] + Malonyl-[acyl-carrier protein] <=> 3-Oxohexadecanoyl-[acp] + CO2 + Acyl-carrier protein (R04968, EC 2.3.1.179, 2.3.1.41). Catalysed by 3-oxoacyl-[acyl-carrier-protein] synthase I: fabB, PSHAb0407; 3-oxoacyl-[acyl-carrier-protein] synthase II: fabF, PSHAb0410.
26) 3-Oxohexadecanoyl-[acp] => (3R)-3-Hydroxypalmitoyl-[acyl-carrier protein]. (3R)-3-Hydroxypalmitoyl-[acyl-carrier protein] + NADP+ <=> 3-Oxohexadecanoyl-[acp] + NADPH + H+ (R04543, EC 1.1.1.100). Catalysed by 3-oxoacyl-[acyl-carrier protein] reductase: PSHAa0894, PSHAa1460, fabG, PSHAa2151, PSHAb0409.
27) (3R)-3-Hydroxypalmitoyl-[acyl-carrier protein] => trans-Hexadec-2-enoyl-[acp]. (3R)-3-Hydroxypalmitoyl-[acyl-carrier protein] <=> trans-Hexadec-2-enoyl-[acp] + H2O (R04544, EC 4.2.1.59). Catalysed by 3-hydroxyacyl-[acyl-carrier protein] dehydratase / trans-2-decenoyl-[acyl-carrier protein] isomerase: fabA; 3-hydroxyacyl-[acyl-carrier-protein] dehydratase: fabZ.
28) trans-Hexadec-2-enoyl-[acp] => Hexadecanoyl-[acp]. Hexadecanoyl-[acp] + NAD+ <=> trans-Hexadec-2-enoyl-[acp] + NADH + H+ (R04969, EC 1.3.1.9). Catalysed by enoyl-[acyl-carrier protein] reductase / trans-2-enoyl-CoA reductase (NAD+): PSHAa2242.

## beta-Oxidation (module M00087, complete in this genome)
1) Palmitoyl-CoA => trans-Hexadec-2-enoyl-CoA. Palmitoyl-CoA + FAD <=> trans-Hexadec-2-enoyl-CoA + FADH2 (R01279, EC 1.3.99.-). Catalysed by acyl-CoA dehydrogenase: fadE (PSHAa1920), fadE (PSHAa1952), fadE (PSHAb0374).
2) trans-Hexadec-2-enoyl-CoA <=> (S)-3-Hydroxyhexadecanoyl-CoA. (S)-3-Hydroxyhexadecanoyl-CoA <=> trans-Hexadec-2-enoyl-CoA + H2O (R04738, EC 4.2.1.17). Catalysed by enoyl-CoA hydratase: paaF (PSHAa0882); 3-hydroxyacyl-CoA dehydrogenase / enoyl-CoA hydratase / 3-hydroxybutyryl-CoA epimerase: fadJ (PSHAa0967); 3-hydroxyacyl-CoA dehydrogenase / enoyl-CoA hydratase / 3-hydroxybutyryl-CoA epimerase / enoyl-CoA isomerase: fadB (PSHAa0011).
3) (S)-3-Hydroxyhexadecanoyl-CoA <=> 3-Oxopalmitoyl-CoA. (S)-3-Hydroxyhexadecanoyl-CoA + NAD+ <=> 3-Oxopalmitoyl-CoA + NADH + H+ (R04737, EC 1.1.1.35). Catalysed by 3-hydroxyacyl-CoA dehydrogenase / enoyl-CoA hydratase / 3-hydroxybutyryl-CoA epimerase: fadJ; 3-hydroxyacyl-CoA dehydrogenase / enoyl-CoA hydratase / 3-hydroxybutyryl-CoA epimerase / enoyl-CoA isomerase: fadB.
4) 3-Oxopalmitoyl-CoA <=> Tetradecanoyl-CoA + Acetyl-CoA. Tetradecanoyl-CoA + Acetyl-CoA <=> CoA + 3-Oxopalmitoyl-CoA (R03991, EC 2.3.1.16). Catalysed by acetyl-CoA acyltransferase: fadA (PSHAa0010), fadI (PSHAa0966).
5) Tetradecanoyl-CoA => trans-Tetradec-2-enoyl-CoA. Tetradecanoyl-CoA + FAD <=> trans-Tetradec-2-enoyl-CoA + FADH2 (R03990, EC 1.3.99.-). Catalysed by acyl-CoA dehydrogenase: fadE.
6) trans-Tetradec-2-enoyl-CoA <=> (S)-3-Hydroxytetradecanoyl-CoA. (S)-3-Hydroxytetradecanoyl-CoA <=> trans-Tetradec-2-enoyl-CoA + H2O (R04740, EC 4.2.1.17). Catalysed by enoyl-CoA hydratase: paaF; 3-hydroxyacyl-CoA dehydrogenase / enoyl-CoA hydratase / 3-hydroxybutyryl-CoA epimerase: fadJ; 3-hydroxyacyl-CoA dehydrogenase / enoyl-CoA hydratase / 3-hydroxybutyryl-CoA epimerase / enoyl-CoA isomerase: fadB.
7) (S)-3-Hydroxytetradecanoyl-CoA <=> 3-Oxotetradecanoyl-CoA. (S)-3-Hydroxytetradecanoyl-CoA + NAD+ <=> 3-Oxotetradecanoyl-CoA + NADH (R04739, EC 1.1.1.35). Catalysed by 3-hydroxyacyl-CoA dehydrogenase / enoyl-CoA hydratase / 3-hydroxybutyryl-CoA epimerase: fadJ; 3-hydroxyacyl-CoA dehydrogenase / enoyl-CoA hydratase / 3-hydroxybutyryl-CoA epimerase / enoyl-CoA isomerase: fadB.
8) 3-Oxotetradecanoyl-CoA <=> Lauroyl-CoA + Acetyl-CoA. Lauroyl-CoA + Acetyl-CoA <=> CoA + 3-Oxotetradecanoyl-CoA (R03858, EC 2.3.1.16). Catalysed by acetyl-CoA acyltransferase: fadA, fadI.
9) Lauroyl-CoA => 2-trans-Dodecenoyl-CoA. Lauroyl-CoA + FAD <=> 2-trans-Dodecenoyl-CoA + FADH2 (R03857, EC 1.3.99.-). Catalysed by acyl-CoA dehydrogenase: fadE.
10) 2-trans-Dodecenoyl-CoA <=> (S)-3-Hydroxydodecanoyl-CoA. (S)-3-Hydroxydodecanoyl-CoA <=> 2-trans-Dodecenoyl-CoA + H2O (R04170, EC 4.2.1.17). Catalysed by enoyl-CoA hydratase: paaF; 3-hydroxyacyl-CoA dehydrogenase / enoyl-CoA hydratase / 3-hydroxybutyryl-CoA epimerase: fadJ; 3-hydroxyacyl-CoA dehydrogenase / enoyl-CoA hydratase / 3-hydroxybutyryl-CoA epimerase / enoyl-CoA isomerase: fadB.
11) (S)-3-Hydroxydodecanoyl-CoA <=> 3-Oxododecanoyl-CoA. (S)-3-Hydroxydodecanoyl-CoA + NAD+ <=> 3-Oxododecanoyl-CoA + NADH + H+ (R04741, EC 1.1.1.35). Catalysed by 3-hydroxyacyl-CoA dehydrogenase / enoyl-CoA hydratase / 3-hydroxybutyryl-CoA epimerase: fadJ; 3-hydroxyacyl-CoA dehydrogenase / enoyl-CoA hydratase / 3-hydroxybutyryl-CoA epimerase / enoyl-CoA isomerase: fadB.
12) 3-Oxododecanoyl-CoA <=> Decanoyl-CoA + Acetyl-CoA. Decanoyl-CoA + Acetyl-CoA <=> CoA + 3-Oxododecanoyl-CoA (R04742, EC 2.3.1.16). Catalysed by acetyl-CoA acyltransferase: fadA, fadI.
13) Decanoyl-CoA => trans-Dec-2-enoyl-CoA. Decanoyl-CoA + FAD <=> trans-Dec-2-enoyl-CoA + FADH2 (R04754, EC 1.3.99.-). Catalysed by acyl-CoA dehydrogenase: fadE.
14) trans-Dec-2-enoyl-CoA <=> (S)-Hydroxydecanoyl-CoA. (S)-Hydroxydecanoyl-CoA <=> trans-Dec-2-enoyl-CoA + H2O (R04744, EC 4.2.1.17). Catalysed by enoyl-CoA hydratase: paaF; 3-hydroxyacyl-CoA dehydrogenase / enoyl-CoA hydratase / 3-hydroxybutyryl-CoA epimerase: fadJ; 3-hydroxyacyl-CoA dehydrogenase / enoyl-CoA hydratase / 3-hydroxybutyryl-CoA epimerase / enoyl-CoA isomerase: fadB.
15) (S)-Hydroxydecanoyl-CoA <=> 3-Oxodecanoyl-CoA. Reaction R04743. No gene is listed for this step.
16) 3-Oxodecanoyl-CoA <=> Octanoyl-CoA + Acetyl-CoA. Octanoyl-CoA + Acetyl-CoA <=> CoA + 3-Oxodecanoyl-CoA (R03778, EC 2.3.1.16). Catalysed by acetyl-CoA acyltransferase: fadA, fadI.
17) Octanoyl-CoA => trans-Oct-2-enoyl-CoA. Octanoyl-CoA + FAD <=> trans-Oct-2-enoyl-CoA + FADH2 (R03777, EC 1.3.99.-). Catalysed by acyl-CoA dehydrogenase: fadE.
18) trans-Oct-2-enoyl-CoA <=> (S)-3-Hydroxyoctanoyl-CoA. (S)-3-Hydroxyoctanoyl-CoA <=> trans-Oct-2-enoyl-CoA + H2O (R04746, EC 4.2.1.17). Catalysed by enoyl-CoA hydratase: paaF; 3-hydroxyacyl-CoA dehydrogenase / enoyl-CoA hydratase / 3-hydroxybutyryl-CoA epimerase: fadJ; 3-hydroxyacyl-CoA dehydrogenase / enoyl-CoA hydratase / 3-hydroxybutyryl-CoA epimerase / enoyl-CoA isomerase: fadB.
19) (S)-3-Hydroxyoctanoyl-CoA <=> 3-Oxooctanoyl-CoA. (S)-3-Hydroxyoctanoyl-CoA + NAD+ <=> 3-Oxooctanoyl-CoA + NADH + H+ (R04745, EC 1.1.1.35). Catalysed by 3-hydroxyacyl-CoA dehydrogenase / enoyl-CoA hydratase / 3-hydroxybutyryl-CoA epimerase: fadJ; 3-hydroxyacyl-CoA dehydrogenase / enoyl-CoA hydratase / 3-hydroxybutyryl-CoA epimerase / enoyl-CoA isomerase: fadB.
20) 3-Oxooctanoyl-CoA <=> Hexanoyl-CoA + Acetyl-CoA. Hexanoyl-CoA + Acetyl-CoA <=> CoA + 3-Oxooctanoyl-CoA (R04747, EC 2.3.1.16). Catalysed by acetyl-CoA acyltransferase: fadA, fadI.
21) Hexanoyl-CoA => trans-Hex-2-enoyl-CoA. Hexanoyl-CoA + FAD <=> trans-Hex-2-enoyl-CoA + FADH2 (R04751, EC 1.3.99.-). Catalysed by acyl-CoA dehydrogenase: fadE.
22) trans-Hex-2-enoyl-CoA <=> (S)-Hydroxyhexanoyl-CoA. (S)-Hydroxyhexanoyl-CoA <=> trans-Hex-2-enoyl-CoA + H2O (R04749, EC 4.2.1.17). Catalysed by enoyl-CoA hydratase: paaF; 3-hydroxyacyl-CoA dehydrogenase / enoyl-CoA hydratase / 3-hydroxybutyryl-CoA epimerase: fadJ; 3-hydroxyacyl-CoA dehydrogenase / enoyl-CoA hydratase / 3-hydroxybutyryl-CoA epimerase / enoyl-CoA isomerase: fadB.
23) (S)-Hydroxyhexanoyl-CoA <=> 3-Oxohexanoyl-CoA. (S)-Hydroxyhexanoyl-CoA + NAD+ <=> 3-Oxohexanoyl-CoA + NADH + H+ (R04748, EC 1.1.1.35). Catalysed by 3-hydroxyacyl-CoA dehydrogenase / enoyl-CoA hydratase / 3-hydroxybutyryl-CoA epimerase: fadJ; 3-hydroxyacyl-CoA dehydrogenase / enoyl-CoA hydratase / 3-hydroxybutyryl-CoA epimerase / enoyl-CoA isomerase: fadB.
24) 3-Oxohexanoyl-CoA <=> Butanoyl-CoA + Acetyl-CoA. Acetyl-CoA + Butanoyl-CoA <=> CoA + 3-Oxohexanoyl-CoA (R01177, EC 2.3.1.16, 2.3.1.9). Catalysed by acetyl-CoA C-acetyltransferase: PSHAa0897, PSHAa0908, atoB (PSHAa1454), atoB (PSHAa1586), PSHAa2128; acetyl-CoA acyltransferase: fadA, fadI.
25) Butanoyl-CoA <=> Crotonoyl-CoA. Butanoyl-CoA + FAD <=> FADH2 + Crotonoyl-CoA (R01175, EC 1.3.99.-). Catalysed by acyl-CoA dehydrogenase: fadE.
26) Crotonoyl-CoA <=> (S)-3-Hydroxybutanoyl-CoA. (S)-3-Hydroxybutanoyl-CoA <=> Crotonoyl-CoA + H2O (R03026, EC 4.2.1.17). Catalysed by enoyl-CoA hydratase: paaF; 3-hydroxyacyl-CoA dehydrogenase / enoyl-CoA hydratase / 3-hydroxybutyryl-CoA epimerase: fadJ; 3-hydroxyacyl-CoA dehydrogenase / enoyl-CoA hydratase / 3-hydroxybutyryl-CoA epimerase / enoyl-CoA isomerase: fadB.
27) (S)-3-Hydroxybutanoyl-CoA <=> Acetoacetyl-CoA. (S)-3-Hydroxybutanoyl-CoA + NAD+ <=> Acetoacetyl-CoA + NADH + H+ (R01975, EC 1.1.1.35). Catalysed by 3-hydroxyacyl-CoA dehydrogenase / enoyl-CoA hydratase / 3-hydroxybutyryl-CoA epimerase: fadJ; 3-hydroxyacyl-CoA dehydrogenase / enoyl-CoA hydratase / 3-hydroxybutyryl-CoA epimerase / enoyl-CoA isomerase: fadB.
28) Acetoacetyl-CoA <=> Acetyl-CoA. 2 Acetyl-CoA <=> CoA + Acetoacetyl-CoA (R00238, EC 2.3.1.16, 2.3.1.9). Catalysed by acetyl-CoA C-acetyltransferase: PSHAa0897, PSHAa0908, atoB, PSHAa2128; acetyl-CoA acyltransferase: fadA, fadI.

## Fatty acid biosynthesis, initiation (module M00082, complete in this genome)
1) Acetyl-CoA => Malonyl-CoA. ATP + Acetyl-CoA + HCO3- <=> ADP + Orthophosphate + Malonyl-CoA (R00742, EC 6.4.1.2). Catalysed by acetyl-CoA carboxylase, biotin carboxylase subunit: accC (PSHAa0266); acetyl-CoA carboxylase carboxyl transferase subunit alpha: accA (PSHAa2014); acetyl-CoA carboxylase carboxyl transferase subunit beta: accD (PSHAa2074); acetyl-CoA carboxylase biotin carboxyl carrier protein: accB (PSHAa0265).
2) Malonyl-CoA => Malonyl-[acyl-carrier protein]. Malonyl-CoA + Acyl-carrier protein <=> CoA + Malonyl-[acyl-carrier protein] (R01626, EC 2.3.1.39). Catalysed by [acyl-carrier-protein] S-malonyltransferase: fabD (PSHAa1809).
3) From the substrate of step 1: Acetyl-CoA => Acetyl-[acyl-carrier protein]. Reaction R01624. No gene is listed for this step.
4) Acetyl-[acyl-carrier protein] + Malonyl-[acyl-carrier protein] => Acetoacetyl-[acp]. Reaction R04355 (fabB, PSHAb0407, fabF, PSHAb0410), as in step 1 of module M00083.
  Alternative to steps 3-4: Acetyl-CoA + Malonyl-[acyl-carrier protein] => Acetoacetyl-[acp]. Acetyl-CoA + Malonyl-[acyl-carrier protein] <=> Acetoacetyl-[acp] + CoA + CO2 (R10707, EC 2.3.1.180). Catalysed by 3-oxoacyl-[acyl-carrier-protein] synthase III: fabH (PSHAb0304); acetoacetyl-[acyl-carrier protein] synthase: PSHAa1382.

## Further reactions
  Hexadecanoic acid => Palmitoyl-CoA. ATP + Hexadecanoic acid + CoA <=> AMP + Palmitoyl-CoA + Diphosphate (R01280, EC 6.2.1.3). Catalysed by long-chain-fatty-acid---CoA ligase: fadD (PSHAb0502).
  Hexadecanoyl-[acp] => 3-Oxostearoyl-[acp]. Hexadecanoyl-[acp] + Malonyl-[acyl-carrier protein] <=> 3-Oxostearoyl-[acp] + Acyl-carrier protein + CO2 (R07762, EC 2.3.1.179, 2.3.1.41). Catalysed by 3-oxoacyl-[acyl-carrier-protein] synthase I: fabB, PSHAb0407; 3-oxoacyl-[acyl-carrier-protein] synthase II: fabF, PSHAb0410.
  3-Oxostearoyl-[acp] => (3R)-3-Hydroxyoctadecanoyl-[acyl-carrier protein]. 3-Oxostearoyl-[acp] + NADPH + H+ <=> (3R)-3-Hydroxyoctadecanoyl-[acyl-carrier protein] + NADP+ (R07763, EC 1.1.1.100). Catalysed by 3-oxoacyl-[acyl-carrier protein] reductase: PSHAa0894, PSHAa1460, fabG, PSHAa2151, PSHAb0409.
  (3R)-3-Hydroxyoctadecanoyl-[acyl-carrier protein] => (2E)-Octadecenoyl-[acp]. (3R)-3-Hydroxyoctadecanoyl-[acyl-carrier protein] <=> (2E)-Octadecenoyl-[acp] + H2O (R07764, EC 2.3.1.-, 4.2.1.-). Catalysed by 3-hydroxyacyl-[acyl-carrier-protein] dehydratase: fabZ.
  Links Stearoyl-CoA and Oleoyl-CoA. Stearoyl-CoA + 2 Ferrocytochrome b5 + Oxygen + 2 H+ <=> Oleoyl-CoA + 2 Ferricytochrome b5 + 2 H2O (R02222, EC 1.14.19.1). Catalysed by stearoyl-CoA desaturase (Delta-9 desaturase): PSHAa2897.
  Links Stearoyl-CoA and Oleoyl-CoA. Stearoyl-CoA + NADPH + H+ + Oxygen <=> Oleoyl-CoA + NADP+ + 2 H2O (R12048, EC 1.14.19.-). Catalysed by NADPH-dependent stearoyl-CoA 9-desaturase: PSHAa1269; stearoyl-CoA 9-desaturase NADPH oxidoreductase: PSHAa1268.

## Modules complete in this genome
  beta-Oxidation, acyl-CoA synthesis (M00086)
  Fatty acid biosynthesis, initiation (M00082)
  Fatty acid biosynthesis, elongation (M00083)
  beta-Oxidation (M00087)
